One subsystem of AGORA2 Escherichia coli STEC DG131 3, a genome-scale metabolic model of Escherichia coli STEC DG131 3, version 2.01: 11 reactions and 11 genes.

1. galactonate dehydratase, EC 4.2.1.6
   D-Galactonate → 2-Dehydro-3-deoxy-D-galactonate + H2O  (cytosol)
   Genes: BD81_RS24395

2. 2-dehydro-3-deoxygalactonokinase, EC 2.7.1.58
   2-Dehydro-3-deoxy-D-galactonate + ATP → 2-Dehydro-3-deoxy-D-galactonate 6-phosphate + ADP + H+  (cytosol)
   Genes: BD81_RS24405

3. 2-dehydro-3-deoxy-6-phosphogalactonate aldolase, EC 4.1.2.21
   2-Dehydro-3-deoxy-D-galactonate 6-phosphate ⇌ Glyceraldehyde 3-phosphate + Pyruvate  (cytosol)
   Genes: BD81_RS24400

4. Tagatose-bisphosphate aldolase, EC 4.1.2.40
   D-Tagatose 1,6-biphosphate ⇌ Dihydroxyacetone phosphate + Glyceraldehyde 3-phosphate  (cytosol)
   Genes: BD81_RS21410

5. Galactitol-1-phosphate dehydrogenase, EC 1.1.1.251
   Galactitol 1-phosphate + NAD+ ⇌ H+ + NADH + D-Tagatose 6-phosphate  (cytosol)
   Genes: BD81_RS15705

6. b-galactosidase, EC 3.2.1.23
   H2O + Lactose → D-Galactose + D-glucose  (cytosol)
   Genes: BD81_RS04585

7. Galactokinase, EC 2.7.1.6
   ATP + D-Galactose → ADP + D-galactopyranose 1-phosphate + H+  (cytosol)
   Genes: BD81_RS07120

8. Galactose-1-Phosphate Uridylyltransferase, EC 2.7.7.10, 2.7.7.64
   D-galactopyranose 1-phosphate + H+ + UTP ⇌ Diphosphate + UDP-D-galactose(2-)  (cytosol)
   Genes: BD81_RS07125

9. UDPglucose 4-Epimerase, EC 5.1.3.2
   UDPglucose ⇌ UDP-D-galactose(2-)  (cytosol)
   Genes: BD81_RS07130

10. UDPglucose-Hexose-1-Phosphate Uridylyltransferase, EC 2.7.7.12
   D-galactopyranose 1-phosphate + UDPglucose ⇌ D-Glucose 1-phosphate + UDP-D-galactose(2-)  (cytosol)

11. UTP-Glucose-1-Phosphate Uridylyltransferase, EC 2.7.7.9
   D-Glucose 1-phosphate + H+ + UTP ⇌ Diphosphate + UDPglucose  (cytosol)
   Genes: BD81_RS10500 or BD81_RS15480

Genes: BD81_RS24405, BD81_RS24400, BD81_RS24395, BD81_RS07120, BD81_RS07125, BD81_RS10500, BD81_RS15480, BD81_RS15705, BD81_RS04585, BD81_RS21410, BD81_RS07130

Subsystem: Galactose metabolism